One subsystem of Path2Models BMID000000141253, a genome-scale metabolic model of Sodalis glossinidius (strain morsitans): 1 reaction and 1 gene.
The model assigns no subsystems; reactions are grouped by the KEGG pathway of their KEGG reaction, so a group may be only a fragment of its pathway. Arrows are two-way because the pipeline did not curate directions.

- sedoheptulose 7-phosphate(2-) + 1-deoxy-1-imino-D-erythrose 4-phosphate <=> 3-amino-3-deoxy-D-fructose 6-phosphate + D-ribose 5-phosphate in the intracellular. sedoheptulose-7-phosphate:D-glyceraldehyde-3-phosphate glycolaldehydetransferase (EC 2.2.1.-, 2.2.1.1), encoded by SG1715.

Subsystem: Biosynthesis of ansamycins